AGORA2 Escherichia coli DEC10A: Reactions with no subsystem
Organism: Escherichia coli DEC10A
39 reactions and 16 genes.

1. ATP synthase (four protons for one ATP), periplasmatic (ATPS4pp)
   ADP [cytosol] + 4 H+ [periplasm] + phosphate [cytosol] => ATP [cytosol] + H2O [cytosol] + 3 H+ [cytosol]

2. cytochrome oxidase bd (ubiquinol-8: 2 protons), periplasmatic (CYTBDpp)
   2 H+ [cytosol] + 0.5 O2 [cytosol] + Ubiquinol-8 [cytosol] => H2O [cytosol] + 2 H+ [periplasm] + Ubiquinone-8 [cytosol]

3. formate dehydrogenase (quinone-8: 2 protons), periplasmatic (FDH2pp)
   Formate [cytosol] + 3 H+ [cytosol] + Ubiquinone-8 [cytosol] => CO2 [cytosol] + 2 H+ [periplasm] + Ubiquinol-8 [cytosol]

4. FMNH2-dependent monooxygenase (FDMO), EC 1.14.14.5
   Reduced FMN + Isethionic acid + O2 => FMN + glycolaldehyde + H2O + H+ + Sulfite  (cytosol)
   Genes: BD17_RS05865
   MetaNetX MNXR82815

5. FMNH2-dependent monooxygenase (methanesulfonate) (FDMO2), EC 1.14.14.34, 1.14.14.5, 1.14.14.
   Reduced FMN + methanesulfonate + O2 => formaldehyde + FMN + H2O + H+ + Sulfite  (cytosol)
   Genes: BD17_RS05865
   MetaNetX MNXR82816

6. FMNH2-dependent monooxygenase (ethanesulfonate) (FDMO3)
   ethanesulfonate + Reduced FMN + O2 => Acetaldehyde + FMN + H2O + H+ + Sulfite  (cytosol)
   Genes: BD17_RS05865
   MetaNetX MNXR82817

7. FMNH2-dependent monooxygenase (butanesulfonate) (FDMO4), EC 1.14.14.5
   butanesulfonate + Reduced FMN + O2 => Butanal + FMN + H2O + H+ + Sulfite  (cytosol)
   Genes: BD17_RS05865
   MetaNetX MNXR82818

8. FMN-dependent monooxygenase (hexanesulfonate) (FDMO5)
   Reduced FMN + hexanesulfonate + O2 => FMN + H2O + H+ + hexanal + Sulfite  (cytosol)
   Genes: BD17_RS05865
   MetaNetX MNXR94327

9. FMNH2-dependent monooxygenase (sulfoacetate) (FDMO6)
   Reduced FMN + O2 + sulfoacetate => FMN + glyoxylate + H2O + H+ + Sulfite  (cytosol)
   Genes: BD17_RS05865
   MetaNetX MNXR82820

10. Fe2 NAD oxidoreductase (FE2DH)
   2 Fe2+ + H+ + NAD+ <=> 2 Fe3+ + NADH  (cytosol)
   Genes: BD17_RS05225
   MetaNetX MNXR7459

11. bio1
   0.0030965 10-Formyltetrahydrofolate + 0.0030965 2-Demethylmenaquinone 8 + 0.0030965 5-Methyltetrahydrofolate + 0.0030965 acyl carrier protein + 0.025011 Peptidoglycan polymer (n subunits) + 0.0030965 Adenosylcobalamin + 0.42793 L-alanine + 0.0030965 S-Adenosyl-L-methionine + 0.2467 L-arginine + 0.20083 L-asparagine + 0.20083 L-aspartate + 40.1102 ATP + 0.0030965 calcium(2+) + 0.0030965 Chloride + 0.010648 cardiolipin (tetraoctadecanoyl, n-C18:0) + 0.010648 cardiolipin (14-methyl-hexadecanoyl, anteiso-C17) + 0.010648 cardiolipin (15-methyl-hexadecanoyl, iso-C17) + 0.0030965 CoA + 0.0030965 Co2+ + 0.025011 core oligosaccharide lipid A + 0.084104 CTP + 0.0030965 Cu2+ + 0.076147 L-cysteine + 0.015828 dATP + 0.016213 dCTP + 0.016213 dGTP + DNA replication + 0.02504 dTDP-L-rhamnose + 0.015828 dTTP + 0.0030965 FAD + 0.0030965 Fe2+ + 0.0030965 Fe3+ + 0.21909 L-glutamine + 0.21909 L-glutamate + 0.50987 Glycine + 0.0030965 Reduced glutathione + 0.13541 GTP + 35.5403 H2O + 0.079264 L-histidine + 0.2418 L-isoleucine + 0.0030965 potassium + 0.02504 KDO(2)-lipid IV(A) with laurate + 0.37539 L-leucine + 0.28544 L-lysine + 0.1278 L-methionine + 0.0030965 magnesium + 0.0030965 Mn2+ + 0.0030965 Menaquinone 8 + 0.0030965 NAD+ + 0.0030965 NADP+ + 0.010648 phosphatidylethanolamine (dioctadecanoyl, n-C18:0) + 0.010648 Phosphatidylethanolamine (14-methyl-hexadecanoyl, anteiso-C17) + 0.010648 Phosphatidylethanolamine (15-methyl-hexadecanoyl, iso-C17) + 0.010648 Phosphatidylglycerol (dioctadecanoyl, n-C18:0) + 0.010648 Phosphatidylglycerol (14-methyl-hexadecanoyl, anteiso-C17) + 0.010648 Phosphatidylglycerol (15-methyl-hexadecanoyl, iso-C17) + 0.15452 L-phenylalanine + 0.0030965 Protoheme + 0.18435 L-proline + Protein biosynthesis + 0.0030965 Putrescine + 0.0030965 Pyridoxal 5-phosphate + 0.0030965 Ubiquinone-8 + 0.0030965 Riboflavin + RNA transcription + 0.17946 L-serine + 0.0030965 Siroheme + 0.0030965 sulfate + 0.0030965 Spermidine + 0.0030965 5,6,7,8-Tetrahydrofolate + 0.0030965 Thiamine diphosphate + 0.21107 L-threonine + 0.047202 L-tryptophan + 0.12068 L-tyrosine + 0.025011 Undecaprenyl diphosphate + 0.090832 UTP + 0.35223 L-valine + 0.0030965 Zinc => 0.025011 Peptidoglycan polymer (n-1 subunits) + 40 ADP + 0.0030965 apoprotein + Produced biomass + 0.0030965 Cobinamide + 0.0030965 5,6-Dimethylbenzimidazole + 40 H+ + 39.9969 phosphate + 0.4846 Diphosphate  (cytosol)

12. flavin reductase (NAD) (FLVRx), EC 1.5.1.36, 1.5.1.41
   H+ + NADH + Riboflavin => NAD+ + Reduced riboflavin  (cytosol)
   Genes: BD17_RS03265
   MetaNetX MNXR82867

13. frdo (FRDO), EC 1.18.1.2
   Reduced ferredoxin + NADP+ => Oxidized ferredoxin + H+ + NADPH  (cytosol)
   Genes: BD17_RS23155 or WP_000796320.1

14. hydrogen:ferredoxin oxidoreductase (HYD4), EC 1.12.7.2
   Reduced ferredoxin => Oxidized ferredoxin + Hydrogen  (cytosol)

15. hydrogenase (ubiquinone-8: 2 protons), periplasmatic (HYD1pp)
   Hydrogen [cytosol] + 2 H+ [cytosol] + Ubiquinone-8 [cytosol] => 2 H+ [periplasm] + Ubiquinol-8 [cytosol]

16. Hydrogenase (menaquinone8: 2 protons), periplasmatic (HYD2pp)
   Hydrogen [cytosol] + 2 H+ [cytosol] + Menaquinone 8 [cytosol] => 2 H+ [periplasm] + Menaquinol 8 [cytosol]

17. Cytochrome oxidase, proton pump (Menaquinol), periplasmatic (CYOmqpp)
   4 H+ [cytosol] + Menaquinol 8 [cytosol] + 0.5 O2 [cytosol] => H2O [cytosol] + 4 H+ [periplasm] + Menaquinone 8 [cytosol]

18. NADH dehydrogenase (menaquinone-8 & 0 protons) (NADH10), EC 1.6.5.3
   H+ + Menaquinone 8 + NADH => Menaquinol 8 + NAD+  (cytosol)
   Genes: WP_000211045.1 or BD17_RS07595
   MetaNetX MNXR83428

19. cytochrome oxidase bd (menaquinol-8: 2 protons), periplasmatic (CYTBD2pp)
   2 H+ [cytosol] + Menaquinol 8 [cytosol] + 0.5 O2 [cytosol] => H2O [cytosol] + 2 H+ [periplasm] + Menaquinone 8 [cytosol]

20. Dimethyl sulfoxide reductase (Menaquinol 8) (DMSOR1), EC 1.8.5.3
   Dimethyl sulfoxide + Menaquinol 8 => Dimethyl sulfide + H2O + Menaquinone 8  (cytosol)
   Genes: BD17_RS05655 and BD17_RS05650 and BD17_RS05660
   MetaNetX MNXR26703

21. Dimethyl sulfoxide reductase (Menaquinol), periplasmatic (DMSORmqpp)
   Dimethyl sulfoxide [periplasm] + Menaquinol 8 [cytosol] => Dimethyl sulfide [periplasm] + H2O [periplasm] + Menaquinone 8 [cytosol]

22. Ammonia-forming cytochrome c nitrite reductase, periplasmic (Menaquinol), periplasmatic (NO2rPmqpp)
   2 H+ [periplasm] + 3 Menaquinol 8 [cytosol] + Nitrite [periplasm] => 2 H2O [periplasm] + 3 Menaquinone 8 [cytosol] + Ammonium [periplasm]

23. Nitrate reductase (Menaquinol-8), periplasmatic (NO3R2pp)
   2 H+ [cytosol] + Menaquinol 8 [cytosol] + Nitrate [cytosol] => H2O [cytosol] + 2 H+ [periplasm] + Menaquinone 8 [cytosol] + Nitrite [cytosol]

24. Cytochrome c nitrite reductase (NTRIR5), EC 1.7.2.2
   6 Ferricytochrome c + 2 H2O + Ammonium <=> 6 Ferrocytochrome C + 8 H+ + Nitrite  (cytosol)
   Genes: BD17_RS25840
   MetaNetX MNXR93873

25. Respiratory nitrate reductase, periplasmic (Menaquinol), periplasmatic (NO3rPmqpp)
   Menaquinol 8 [cytosol] + Nitrate [periplasm] => H2O [periplasm] + Menaquinone 8 [cytosol] + Nitrite [periplasm]

26. Ammonia-forming cytochrome c nitrite reductase, periplasmic (Ubiquinol), periplasmatic (NO2rPuqpp)
   2 H+ [periplasm] + Nitrite [periplasm] + 3 Ubiquinol-8 [cytosol] => 2 H2O [periplasm] + Ammonium [periplasm] + 3 Ubiquinone-8 [cytosol]

27. Trimethylamine N-oxide reductase (menaquinol 8) (TMAOR1), EC 1.6.6.9
   H+ + Menaquinol 8 + Trimethylamine N-oxide => H2O + Menaquinone 8 + trimethylamine  (cytosol)
   Genes: BD17_RS05660 and BD17_RS05650 and BD17_RS05655
   MetaNetX MNXR26708

28. Trimethylamine N-oxide reductase menaquinol 8 (extracellular) irreversible, periplasmatic (TMAOR1epp)
   H+ [periplasm] + Menaquinol 8 [cytosol] + Trimethylamine N-oxide [periplasm] => H2O [periplasm] + Menaquinone 8 [cytosol] + trimethylamine [periplasm]

29. Trimethylamine N-oxide reductase demethylmenaquinol 8 (extracellular), periplasmatic (TMAOR2epp)
   2-Demethylmenaquinol 8 [cytosol] + H+ [periplasm] + Trimethylamine N-oxide [periplasm] <=> 2-Demethylmenaquinone 8 [cytosol] + H2O [periplasm] + trimethylamine [periplasm]

30. Hydrogenase (Demethylmenaquinone-8: 2 protons) (HYD3), EC 1.12.99.6
   2-Demethylmenaquinone 8 + Hydrogen => 2-Demethylmenaquinol 8  (cytosol)
   Genes: (BD17_RS07960 or BD17_RS19760) and (BD17_RS07965 or BD17_RS19745)
   MetaNetX MNXR69268

31. Dimethyl sulfoxide reductase (Demethylmenaquinol 8) (DMSOR2), EC 1.8.5.3
   2-Demethylmenaquinol 8 + Dimethyl sulfoxide => 2-Demethylmenaquinone 8 + Dimethyl sulfide + H2O  (cytosol)
   Genes: BD17_RS05655 and BD17_RS05650 and BD17_RS05660
   MetaNetX MNXR26772

32. NADH dehydrogenase (demethylmenaquinone-8 & 0 protons) (NADH9), EC 1.6.5.3
   2-Demethylmenaquinone 8 + H+ + NADH => 2-Demethylmenaquinol 8 + NAD+  (cytosol)
   Genes: WP_000211045.1 or BD17_RS07595
   MetaNetX MNXR26765

33. Dimethyl sulfoxide reductase (2-demethylmenaquinone), periplasmatic (DMSORdmqpp)
   2-Demethylmenaquinol 8 [cytosol] + Dimethyl sulfoxide [periplasm] => 2-Demethylmenaquinone 8 [cytosol] + Dimethyl sulfide [periplasm] + H2O [periplasm]

34. Trimethylamine N-oxide reductase (demethylmenaquinol 8) (TMAOR2), EC 1.6.6.9
   2-Demethylmenaquinol 8 + H+ + Trimethylamine N-oxide => 2-Demethylmenaquinone 8 + H2O + trimethylamine  (cytosol)
   Genes: BD17_RS05655 and BD17_RS05650 and BD17_RS05660
   MetaNetX MNXR26771

35. NADH dehydrogenase (ubiquinone-8 ) (NADH5), EC 1.6.5.3
   H+ + NADH + Ubiquinone-8 => NAD+ + Ubiquinol-8  (cytosol)
   Genes: WP_000211045.1 or BD17_RS07595
   MetaNetX MNXR83430

36. NADH dehydrogenase (ubiquinone-8 & 3.5 protons), periplasmatic (NADH6pp)
   4.5 H+ [cytosol] + NADH [cytosol] + Ubiquinone-8 [cytosol] => 3.5 H+ [periplasm] + NAD+ [cytosol] + Ubiquinol-8 [cytosol]

37. Nitrate reductase (Ubiquinol-8), periplasmatic (NO3R1pp)
   2 H+ [cytosol] + Nitrate [cytosol] + Ubiquinol-8 [cytosol] => H2O [cytosol] + 2 H+ [periplasm] + Nitrite [cytosol] + Ubiquinone-8 [cytosol]

38. Respiratory nitrate reductase, periplasmic (Ubiquinol), periplasmatic (NO3rPuqpp)
   Nitrate [periplasm] + Ubiquinol-8 [cytosol] => H2O [periplasm] + Nitrite [periplasm] + Ubiquinone-8 [cytosol]

39. sn-glycerol 3-phosphate:quinone oxidoreductase (SNG3PQOR)
   Glycerol 3-phosphate + Chinone <=> Dihydroxyacetone phosphate + Hydroquinone  (cytosol)
   Genes: WP_000448139.1

Genes: BD17_RS05655, BD17_RS05650, BD17_RS05660, BD17_RS05865, BD17_RS05225, BD17_RS03265, BD17_RS23155, WP_000796320.1, BD17_RS07960, BD17_RS19760, BD17_RS07965, BD17_RS19745, WP_000211045.1, BD17_RS07595, BD17_RS25840, WP_000448139.1